Cysteine and methionine metabolism in Halothiobacillus neapolitanus c2
Subsystem of KBase model GCF_000024765.1, a genome-scale metabolic model of Halothiobacillus neapolitanus c2. It holds 15 reactions and 13 genes.
The model file names no subsystems; reactions are grouped by the subsystem or pathway that their identifiers have in BiGG, VMH, KEGG or MetaCyc, so a group may be only a fragment of its pathway.

reaction | equation | compartment | EC | gene rule | PMID
rxn00423_c0: acetyl-CoA:L-serine O-acetyltransferase | Acetyl-CoA + L-Serine → CoA + O-Acetyl-L-serine | cytosol | 2.3.1.30 | HNEAP_RS10910 | -
rxn00649_c0: O3-acetyl-L-serine:hydrogen-sulfide 2-amino-2-carboxyethyltransferase | H2S + O-Acetyl-L-serine → Acetate + L-Cysteine | cytosol | 2.5.1.47, 2.5.1.65 | HNEAP_RS06450 | -
rxn00566_c0: L-Cysteine hydrogen-sulfide-lyase (deaminating; pyruvate-forming) | H2O + L-Cysteine → NH3 + Pyruvate + H+ + H2S | cytosol | 4.1.99.1, 4.4.1.1, 4.4.1.28 | HNEAP_RS05415 | -
rxn05957_c0: O4-succinyl-L-homoserine:hydrogen sulfide S-(3-amino-3-carboxypropyl)transferase | H2S + O-Succinyl-L-homoserine → Succinate + Homocysteine | cytosol | 2.5.1.-, 2.5.1.48 | HNEAP_RS07575 | -
rxn03052_c0: 5-Methyltetrahydropteroyltri-L-glutamate:L-homocysteine S-methyltransferase | Homocysteine + 5-Methyltetrahydropteroyltri-L-glutamate ⇌ L-Methionine + Tetrahydropteroyltri-L-glutamate | cytosol | 2.1.1.14 | HNEAP_RS03250 | -
rxn00126_c0: ATP:L-methionine S-adenosyltransferase | H2O + ATP + L-Methionine → Phosphate + PPi + S-Adenosyl-L-methionine + H+ | cytosol | 2.5.1.6 | HNEAP_RS02055 | -
rxn06077_c0: L-methionine:oxidized-thioredoxin S-oxidoreductase | H2O + L-Methionine + trdox ⇌ L-Methionine S-oxide + trdrd | cytosol | 1.8.4.13, 1.8.4.14 | HNEAP_RS11330 | -
rxn06078_c0: O-acetyl-L-homoserine acetate-lyase (L-homocysteine forming) | H2S2O3 + O-Acetyl-L-homoserine + trdrd → Acetate + H+ + Sulfite + Homocysteine + trdox | cytosol | - | HNEAP_RS07575 | -
rxn00693_c0: 5-Methyltetrahydrofolate:L-homocysteine S-methyltransferase | Homocysteine + 5-Methyltetrahydrofolate ⇌ L-Methionine + Tetrahydrofolate | cytosol | 2.1.1.13 | HNEAP_RS03320 | -
rxn00141_c0: S-Adenosyl-L-homocysteine hydrolase | H2O + S-Adenosyl-homocysteine ⇌ Homocysteine + Adenosine | cytosol | 3.3.1.1 | HNEAP_RS02060 | -
rxn00952_c0: O-acetyl-L-homoserine:hydrogen sulfide S-(3-amino-3-carboxypropyl)transferase | H2S + O-Acetyl-L-homoserine → Acetate + Homocysteine | cytosol | 2.5.1.49, 4.2.99.10 | HNEAP_RS07575 | -
rxn01021_c0: Methylthioadenosine methylthioribohydrolase | H2O + 5-Methylthioadenosine ⇌ Adenine + 5-Methylthio-D-ribose | cytosol | 3.2.2.16, 3.2.2.9 | HNEAP_RS02745 | -
rxn01022_c0: S-methyl-5'-thioadenosine:phosphate S-methyl-5-thio-alpha-D-ribosyl-transferase | Phosphate + 5-Methylthioadenosine ⇌ Adenine + methylthioribose-1-phosphate | cytosol | 2.4.2.28 | HNEAP_RS06995 | -
rxn00143_c0: S-Adenosyl-L-homocysteine homocysteinylribohydrolase | H2O + S-Adenosyl-homocysteine ⇌ Adenine + S-Ribosylhomocysteine | cytosol | 3.2.2.9 | HNEAP_RS02745 | -
rxn01303_c0: Acetyl-CoA:L-homoserine O-acetyltransferase | Acetyl-CoA + L-Homoserine → CoA + O-Acetyl-L-homoserine | cytosol | 2.3.1.31 | HNEAP_RS07960 and HNEAP_RS09135 | -

Genes: HNEAP_RS10910, HNEAP_RS02745, HNEAP_RS06450, HNEAP_RS06995, HNEAP_RS07575, HNEAP_RS03250, HNEAP_RS05415, HNEAP_RS02055, HNEAP_RS11330, HNEAP_RS07960, HNEAP_RS09135, HNEAP_RS03320, HNEAP_RS02060